output_pathwaytools_CFT073 (PaulineGHG/aucomana): superpathway of pyrimidine deoxyribonucleotides de novo biosynthesis (E. coli)
Organism: an organism or community that the file does not name
13 reactions and 10 genes.

1. Ribonucleoside-diphosphate reductase 1 (CDPREDUCT-RXN)
   CDP + a reduced thioredoxin -> dCDP + an oxidized thioredoxin + H2O  (cytosol)
   Genes: (c3229) or (c2776) or (c3228) or (c2777)

2. Nucleoside diphosphate kinase (DCDPKIN-RXN)
   dCDP + ATP -> dCTP + ADP  (cytosol)
   Genes: c3041

3. Deoxycytidine triphosphate deaminase (DCTP-DEAM-RXN)
   H+ + dCTP + H2O -> ammonium + dUTP  (cytosol)
   Genes: c2592

4. Deoxyuridine 5'-triphosphate nucleotidohydrolase (DUTP-PYROP-RXN)
   dUTP + H2O -> H+ + dUMP + diphosphate  (cytosol)
   Genes: c4464

5. Thymidylate synthase (THYMIDYLATESYN-RXN)
   a 5,10-methylenetetrahydrofolate + dUMP -> dTMP + a 7,8-dihydrofolate  (cytosol)
   Genes: c3422

6. Thymidylate kinase (DTMPKI-RXN)
   ATP + dTMP -> ADP + dTDP  (cytosol)
   Genes: c1370

7. Nucleoside diphosphate kinase (DTDPKIN-RXN)
   dTDP + ATP -> dTTP + ADP  (cytosol)
   Genes: c3041

8. Ribonucleoside-diphosphate reductase 1 (RIBONUCLEOSIDE-DIP-REDUCTII-RXN)
   CDP + a reduced NrdH glutaredoxin-like protein -> dCDP + an oxidized NrdH glutaredoxin-like protein + H2O  (cytosol)
   Genes: (c3229) or (c2776) or (c3228) or (c2777)

9. Ribonucleoside-diphosphate reductase 1 (RXN0-722)
   UDP + a reduced NrdH glutaredoxin-like protein -> dUDP + an oxidized NrdH glutaredoxin-like protein + H2O  (cytosol)
   Genes: (c3229) or (c2776) or (c3228) or (c2777)

10. Nucleoside diphosphate kinase (DUDPKIN-RXN)
   dUDP + ATP -> dUTP + ADP  (cytosol)
   Genes: c3041

11. Anaerobic ribonucleoside-triphosphate reductase (RXN0-723)
   formate + CTP + H+ -> dCTP + CO2 + H2O  (cytosol)
   Genes: c5337

12. Anaerobic ribonucleoside-triphosphate reductase (RXN0-724)
   formate + UTP + H+ -> dUTP + CO2 + H2O  (cytosol)
   Genes: c5337

13. Ribonucleoside-diphosphate reductase 1 (UDPREDUCT-RXN)
   UDP + a reduced thioredoxin -> dUDP + an oxidized thioredoxin + H2O  (cytosol)
   Genes: (c3229) or (c2776) or (c3228) or (c2777)

Genes: c3229, c2776, c3228, c2777, c3041, c2592, c1370, c4464, c5337, c3422